A KEGG organism pathway
Organism: Brevibacterium aurantiacum (Prokaryotes > Bacteria > Actinomycetota > Brevibacterium) (part 4 of 7)
Genes are placed on KEGG's reference pathway by orthology. The organism may not use every step.

[Reaction sequence 58]
5) Adenylated molybdopterin <=> Molybdoenzyme molybdenum cofactor. Adenylated molybdopterin + Molybdate <=> Molybdoenzyme molybdenum cofactor + AMP + H2O (R09735, EC 2.10.1.1). Catalysed by molybdopterin molybdotransferase: BLSMQ_1869, BLSMQ_1873.

[Reaction sequence 59]
1) Chorismate <=> Prephenate (R01715, EC 5.4.99.5). Catalysed by chorismate mutase: BLSMQ_1806.
2) Prephenate <=> Phenylpyruvate. Prephenate <=> Phenylpyruvate + H2O + CO2 (R01373, EC 4.2.1.51). Catalysed by prephenate dehydratase: BLSMQ_3590.
3) Phenylpyruvate <=> L-Phenylalanine. L-Phenylalanine + 2-Oxoglutarate <=> Phenylpyruvate + L-Glutamate (R00694, EC 2.6.1.9). Catalysed by histidinol-phosphate aminotransferase: BLSMQ_0842, BLSMQ_2487, BLSMQ_2878.

[Reaction sequence 60]
1) Chorismate <=> Prephenate. Reaction R01715 (BLSMQ_1806), as in step 1 of reaction sequence 59.
2) Prephenate <=> 3-(4-Hydroxyphenyl)pyruvate. Prephenate + NAD+ <=> 3-(4-Hydroxyphenyl)pyruvate + CO2 + NADH + H+ (R01728, EC 1.3.1.12). Catalysed by prephenate dehydrogenase: BLSMQ_2387.
3) 3-(4-Hydroxyphenyl)pyruvate <=> L-Tyrosine. L-Tyrosine + 2-Oxoglutarate <=> 3-(4-Hydroxyphenyl)pyruvate + L-Glutamate (R00734, EC 2.6.1.9). Catalysed by histidinol-phosphate aminotransferase: BLSMQ_0842, BLSMQ_2487, BLSMQ_2878.

[Reaction sequence 61 (genes listed for only part of it)]
1) L-Glutamate <=> 4-Aminobutanoate. Reaction R00261. No gene is listed for this step.
2) 4-Aminobutanoate <=> Succinate semialdehyde. 4-Aminobutanoate + 2-Oxoglutarate <=> Succinate semialdehyde + L-Glutamate (R01648, EC 2.6.1.19). Catalysed by 4-aminobutyrate aminotransferase / (S)-3-amino-2-methylpropionate transaminase / 5-aminovalerate transaminase: BLSMQ_3327.
3) Succinate semialdehyde <=> Succinate. Succinate semialdehyde + NAD+ + H2O <=> Succinate + NADH + H+ (R00713, EC 1.2.1.16). Catalysed by succinate-semialdehyde dehydrogenase / glutarate-semialdehyde dehydrogenase: BLSMQ_0014, BLSMQ_0091, BLSMQ_3177, BLSMQ_3195, BLSMQ_3693. Alternatively: Succinate semialdehyde + NADP+ + H2O <=> Succinate + NADPH + H+ (R00714, EC 1.2.1.16, 1.2.1.79). Catalysed by succinate-semialdehyde dehydrogenase / glutarate-semialdehyde dehydrogenase: BLSMQ_0014, BLSMQ_0091, BLSMQ_3177, BLSMQ_3195, BLSMQ_3693.

[Reaction sequence 62 (genes listed for only part of it)]
1) L-Methionine <=> S-Adenosyl-L-methionine. Orthophosphate + Diphosphate + S-Adenosyl-L-methionine <=> ATP + L-Methionine + H2O (R00177, EC 2.5.1.6). Catalysed by S-adenosylmethionine synthetase: BLSMQ_2192.
2) S-Adenosyl-L-methionine <=> S-Adenosyl-L-homocysteine. S-Adenosyl-L-methionine + DNA cytosine <=> S-Adenosyl-L-homocysteine + 5-Methylcytosine in DNA (R04858, EC 2.1.1.37). Catalysed by DNA (cytosine-5)-methyltransferase 1: BLSMQ_0287.
3) S-Adenosyl-L-homocysteine <=> L-Homocysteine. S-Adenosyl-L-homocysteine + H2O <=> Adenosine + L-Homocysteine (R00192, EC 3.13.2.1). Catalysed by adenosylhomocysteinase: BLSMQ_1505.
4) L-Serine + L-Homocysteine <=> L-Cystathionine. Reaction R01290. No gene is listed for this step.

[Reaction sequence 63 (genes listed for only part of it)]
1) L-Histidine <=> Urocanate. L-Histidine <=> Urocanate + Ammonia (R01168, EC 4.3.1.3). Catalysed by histidine ammonia-lyase: BLSMQ_0345.
2) Urocanate <=> 4-Imidazolone-5-propanoate. 4-Imidazolone-5-propanoate <=> Urocanate + H2O (R02914, EC 4.2.1.49). Catalysed by urocanate hydratase: BLSMQ_0341.
3) 4-Imidazolone-5-propanoate <=> N-Formimino-L-glutamate. 4-Imidazolone-5-propanoate + H2O <=> N-Formimino-L-glutamate (R02288, EC 3.5.2.7). Catalysed by imidazolonepropionase: BLSMQ_0344.
4) N-Formimino-L-glutamate <=> N-Formyl-L-glutamate. Reaction R02286. No gene is listed for this step.
5) N-Formyl-L-glutamate <=> L-Glutamate. Reaction R00525. No gene is listed for this step.

[Reaction sequence 64 (genes listed for only part of it)]
1) Sulfate <=> Adenylyl sulfate. ATP + Sulfate <=> Diphosphate + Adenylyl sulfate (R00529, EC 2.7.7.4). Catalysed by sulfate adenylyltransferase subunit 1: BLSMQ_1184; sulfate adenylyltransferase subunit 2: BLSMQ_1183.
2) Adenylyl sulfate <=> 3'-Phosphoadenylyl sulfate. Reaction R00509. No gene is listed for this step.
3) 3'-Phosphoadenylyl sulfate <=> Sulfite. Thioredoxin + 3'-Phosphoadenylyl sulfate <=> Thioredoxin disulfide + Sulfite + Adenosine 3',5'-bisphosphate (R02021, EC 1.8.4.8). Catalysed by phosphoadenosine phosphosulfate reductase: BLSMQ_1182.
4) Sulfite <=> Hydrogen sulfide. Hydrogen sulfide + 6 Oxidized ferredoxin + 3 H2O <=> Sulfite + 6 Reduced ferredoxin + 6 H+ (R00859, EC 1.8.7.1). Catalysed by sulfite reductase (ferredoxin): BLSMQ_1181.

[Reaction sequence 65 (genes listed for only part of it)]
1) Pyruvate <=> (R)-2-Methylmalate. Reaction R07399. No gene is listed for this step.
2) (R)-2-Methylmalate <=> 2-Methylmaleate. (R)-2-Methylmalate <=> 2-Methylmaleate + H2O (R03896, EC 4.2.1.35). Catalysed by 3-isopropylmalate/(R)-2-methylmalate dehydratase large subunit: BLSMQ_2618; 3-isopropylmalate/(R)-2-methylmalate dehydratase small subunit: BLSMQ_2617.
3) 2-Methylmaleate <=> D-erythro-3-Methylmalate. 2-Methylmaleate + H2O <=> D-erythro-3-Methylmalate (R03898, EC 4.2.1.35). Catalysed by 3-isopropylmalate/(R)-2-methylmalate dehydratase large subunit: BLSMQ_2618; 3-isopropylmalate/(R)-2-methylmalate dehydratase small subunit: BLSMQ_2617.
4) D-erythro-3-Methylmalate <=> 2-Oxobutanoate. 2-Oxobutanoate + CO2 + NADH + H+ <=> D-erythro-3-Methylmalate + NAD+ (R00994, EC 1.1.1.85). Catalysed by 3-isopropylmalate dehydrogenase: BLSMQ_2644.

[Reaction sequence 66 (genes listed for only part of it)]
1) L-Arginine <=> Agmatine. L-Arginine <=> Agmatine + CO2 (R00566, EC 4.1.1.19). Catalysed by arginine decarboxylase: BLSMQ_0126, BLSMQ_3751.
2) Agmatine <=> Putrescine. Reaction R01157. No gene is listed for this step.
3) New starting compound: S-Adenosyl-L-methionine <=> S-Adenosylmethioninamine. Reaction R00178. No gene is listed for this step.
4) S-Adenosylmethioninamine + Putrescine <=> Spermidine. S-Adenosylmethioninamine + Putrescine <=> 5'-Methylthioadenosine + Spermidine (R01920, EC 2.5.1.16). Catalysed by spermidine synthase: BLSMQ_0906.

[Reaction sequence 67 (genes listed for only part of it)]
1) Catechol <=> cis,cis-Muconate. Reaction R00817. No gene is listed for this step.
2) cis,cis-Muconate <=> (S)-5-Oxo-2,5-dihydrofuran-2-acetate. Reaction R06989. No gene is listed for this step.
3) (S)-5-Oxo-2,5-dihydrofuran-2-acetate <=> 2-Oxo-2,3-dihydrofuran-5-acetate (R06990, EC 5.3.3.4). Catalysed by muconolactone D-isomerase: BLSMQ_0723.
4) 2-Oxo-2,3-dihydrofuran-5-acetate <=> 3-Oxoadipate. 2-Oxo-2,3-dihydrofuran-5-acetate + H2O <=> 3-Oxoadipate (R02991, EC 3.1.1.24). Catalysed by 3-oxoadipate enol-lactonase / 4-carboxymuconolactone decarboxylase: BLSMQ_0773.

[Further reactions]
Acetoacetyl-[acp] <=> (3R)-3-Hydroxybutanoyl-[acyl-carrier protein]. (3R)-3-Hydroxybutanoyl-[acyl-carrier protein] + NADP+ <=> Acetoacetyl-[acp] + NADPH + H+ (R04533, EC 1.1.1.100). Catalysed by 3-oxoacyl-[acyl-carrier protein] reductase: BLSMQ_0197, BLSMQ_0426, BLSMQ_2102, BLSMQ_2127, BLSMQ_2377, BLSMQ_3420, BLSMQ_3611.
Butyryl-[acp] + Malonyl-[acyl-carrier protein] <=> 3-Oxohexanoyl-[acp]. Butyryl-[acp] + Malonyl-[acyl-carrier protein] <=> 3-Oxohexanoyl-[acp] + CO2 + Acyl-carrier protein (R04952, EC 2.3.1.179). Catalysed by 3-oxoacyl-[acyl-carrier-protein] synthase II: BLSMQ_0095, BLSMQ_1894.
3-Oxohexanoyl-[acp] <=> (3R)-3-Hydroxyhexanoyl-[acyl-carrier protein]. (3R)-3-Hydroxyhexanoyl-[acyl-carrier protein] + NADP+ <=> 3-Oxohexanoyl-[acp] + NADPH + H+ (R04953, EC 1.1.1.100). Catalysed by 3-oxoacyl-[acyl-carrier protein] reductase: BLSMQ_0197, BLSMQ_0426, BLSMQ_2102, BLSMQ_2127, BLSMQ_2377, BLSMQ_3420, BLSMQ_3611.
Hexanoyl-[acp] + Malonyl-[acyl-carrier protein] <=> 3-Oxooctanoyl-[acp]. Hexanoyl-[acp] + Malonyl-[acyl-carrier protein] <=> 3-Oxooctanoyl-[acp] + CO2 + Acyl-carrier protein (R04957, EC 2.3.1.179). Catalysed by 3-oxoacyl-[acyl-carrier-protein] synthase II: BLSMQ_0095, BLSMQ_1894.
3-Oxooctanoyl-[acp] <=> (3R)-3-Hydroxyoctanoyl-[acyl-carrier protein]. (3R)-3-Hydroxyoctanoyl-[acyl-carrier protein] + NADP+ <=> 3-Oxooctanoyl-[acp] + NADPH + H+ (R04536, EC 1.1.1.100). Catalysed by 3-oxoacyl-[acyl-carrier protein] reductase: BLSMQ_0197, BLSMQ_0426, BLSMQ_2102, BLSMQ_2127, BLSMQ_2377, BLSMQ_3420, BLSMQ_3611.
Octanoyl-[acp] + Malonyl-[acyl-carrier protein] <=> 3-Oxodecanoyl-[acp]. Octanoyl-[acp] + Malonyl-[acyl-carrier protein] <=> 3-Oxodecanoyl-[acp] + CO2 + Acyl-carrier protein (R04960, EC 2.3.1.179). Catalysed by 3-oxoacyl-[acyl-carrier-protein] synthase II: BLSMQ_0095, BLSMQ_1894.
3-Oxodecanoyl-[acp] <=> (3R)-3-Hydroxydecanoyl-[acyl-carrier protein]. (3R)-3-Hydroxydecanoyl-[acyl-carrier protein] + NADP+ <=> 3-Oxodecanoyl-[acp] + NADPH (R04534, EC 1.1.1.100). Catalysed by 3-oxoacyl-[acyl-carrier protein] reductase: BLSMQ_0197, BLSMQ_0426, BLSMQ_2102, BLSMQ_2127, BLSMQ_2377, BLSMQ_3420, BLSMQ_3611.
Decanoyl-[acp] + Malonyl-[acyl-carrier protein] <=> 3-Oxododecanoyl-[acp]. Decanoyl-[acp] + Malonyl-[acyl-carrier protein] <=> 3-Oxododecanoyl-[acp] + CO2 + Acyl-carrier protein (R04963, EC 2.3.1.179). Catalysed by 3-oxoacyl-[acyl-carrier-protein] synthase II: BLSMQ_0095, BLSMQ_1894.
3-Oxododecanoyl-[acp] <=> (3R)-3-Hydroxydodecanoyl-[acyl-carrier protein]. (3R)-3-Hydroxydodecanoyl-[acyl-carrier protein] + NADP+ <=> 3-Oxododecanoyl-[acp] + NADPH + H+ (R04964, EC 1.1.1.100). Catalysed by 3-oxoacyl-[acyl-carrier protein] reductase: BLSMQ_0197, BLSMQ_0426, BLSMQ_2102, BLSMQ_2127, BLSMQ_2377, BLSMQ_3420, BLSMQ_3611.
Dodecanoyl-[acyl-carrier protein] + Malonyl-[acyl-carrier protein] <=> 3-Oxotetradecanoyl-[acp]. Dodecanoyl-[acyl-carrier protein] + Malonyl-[acyl-carrier protein] <=> 3-Oxotetradecanoyl-[acp] + CO2 + Acyl-carrier protein (R04726, EC 2.3.1.179). Catalysed by 3-oxoacyl-[acyl-carrier-protein] synthase II: BLSMQ_0095, BLSMQ_1894.
3-Oxotetradecanoyl-[acp] <=> (3R)-3-Hydroxytetradecanoyl-[acyl-carrier protein]. (3R)-3-Hydroxytetradecanoyl-[acyl-carrier protein] + NADP+ <=> 3-Oxotetradecanoyl-[acp] + NADPH + H+ (R04566, EC 1.1.1.100). Catalysed by 3-oxoacyl-[acyl-carrier protein] reductase: BLSMQ_0197, BLSMQ_0426, BLSMQ_2102, BLSMQ_2127, BLSMQ_2377, BLSMQ_3420, BLSMQ_3611.
Tetradecanoyl-[acp] + Malonyl-[acyl-carrier protein] <=> 3-Oxohexadecanoyl-[acp]. Tetradecanoyl-[acp] + Malonyl-[acyl-carrier protein] <=> 3-Oxohexadecanoyl-[acp] + CO2 + Acyl-carrier protein (R04968, EC 2.3.1.179). Catalysed by 3-oxoacyl-[acyl-carrier-protein] synthase II: BLSMQ_0095, BLSMQ_1894.
3-Oxohexadecanoyl-[acp] <=> (3R)-3-Hydroxypalmitoyl-[acyl-carrier protein]. (3R)-3-Hydroxypalmitoyl-[acyl-carrier protein] + NADP+ <=> 3-Oxohexadecanoyl-[acp] + NADPH + H+ (R04543, EC 1.1.1.100). Catalysed by 3-oxoacyl-[acyl-carrier protein] reductase: BLSMQ_0197, BLSMQ_0426, BLSMQ_2102, BLSMQ_2127, BLSMQ_2377, BLSMQ_3420, BLSMQ_3611.
(25R)-3alpha,7alpha,12alpha-Trihydroxy-5beta-cholestan-26-oyl-CoA <=> (25S)-3alpha,7alpha,12alpha-Trihydroxy-5beta-cholestan-26-oyl-CoA (R08734, EC 5.1.99.4). Catalysed by alpha-methylacyl-CoA racemase: BLSMQ_0596.
(25R)-3alpha,7alpha-Dihydroxy-5beta-cholestanoyl-CoA <=> (25S)-3alpha,7alpha-Dihydroxy-5beta-cholestanoyl-CoA (R08739, EC 5.1.99.4). Catalysed by alpha-methylacyl-CoA racemase: BLSMQ_0596.
3-Hydroxypropionyl-CoA <=> Propenoyl-CoA. 3-Hydroxypropionyl-CoA <=> Propenoyl-CoA + H2O (R03045, EC 4.2.1.17). Catalysed by enoyl-CoA hydratase: BLSMQ_1273; 3-hydroxyacyl-CoA dehydrogenase / enoyl-CoA hydratase / 3-hydroxybutyryl-CoA epimerase: BLSMQ_0970.
Propanoyl-CoA <=> (S)-Methylmalonyl-CoA. ATP + Propanoyl-CoA + HCO3- <=> ADP + Orthophosphate + (S)-Methylmalonyl-CoA (R01859, EC 6.4.1.3). Catalysed by acetyl-CoA/propionyl-CoA/long-chain acyl-CoA carboxylase, biotin carboxylase, biotin carboxyl carrier protein: BLSMQ_1540, BLSMQ_2801; propionyl-CoA/long-chain acyl-CoA carboxylase carboxyl transferase subunit: BLSMQ_1478.
2-Methylfumaryl-CoA <=> 3-Methylfumaryl-CoA (R09283, EC 5.4.1.3). Catalysed by 2-methylfumaryl-CoA isomerase: BLSMQ_0281.
3-Methylfumaryl-CoA <=> (3S)-Citramalyl-CoA. 3-Methylfumaryl-CoA + H2O <=> (3S)-Citramalyl-CoA (R09282, EC 4.2.1.153). Catalysed by 3-methylfumaryl-CoA hydratase: BLSMQ_0280.
Long-chain trans-2-enoyl-[acyl-carrier protein] => Long-chain acyl-[acyl-carrier protein]. Long-chain acyl-[acyl-carrier protein] + NAD+ <=> Long-chain trans-2-enoyl-[acyl-carrier protein] + NADH + H+ (R13261, EC 1.3.1.118). Catalysed by meromycolic acid enoyl-[acyl-carrier protein] reductase: BLSMQ_2126.
Very-long-chain trans-2-enoyl-[acyl-carrier protein] => Very-long-chain acyl-[acyl-carrier protein]. Very-long-chain acyl-[acyl-carrier protein] + NAD+ <=> Very-long-chain trans-2-enoyl-[acyl-carrier protein] + NADH + H+ (R13265, EC 1.3.1.118). Catalysed by meromycolic acid enoyl-[acyl-carrier protein] reductase: BLSMQ_2126.
Ultra-long-chain mono-unsaturated trans-2-enoyl-[acyl-carrier protein] <=> Ultra-long-chain mono-unsaturated acyl-[acyl-carrier protein]. Ultra-long-chain mono-unsaturated acyl-[acyl-carrier protein] + NAD+ <=> Ultra-long-chain mono-unsaturated trans-2-enoyl-[acyl-carrier protein] + NADH + H+ (R13269, EC 1.3.1.118). Catalysed by meromycolic acid enoyl-[acyl-carrier protein] reductase: BLSMQ_2126.
Ultra-long-chain di-unsaturated trans-2-enoyl-[acyl-carrier protein] <=> Ultra-long-chain di-unsaturated acyl-[acyl-carrier protein]. Ultra-long-chain di-unsaturated acyl-[acyl-carrier protein] + NAD+ <=> Ultra-long-chain di-unsaturated trans-2-enoyl-[acyl-carrier protein] + NADH + H+ (R13273, EC 1.3.1.118). Catalysed by meromycolic acid enoyl-[acyl-carrier protein] reductase: BLSMQ_2126.
Catechol <=> 2-Hydroxymuconate semialdehyde. Catechol + Oxygen <=> 2-Hydroxymuconate semialdehyde (R00816, EC 1.13.11.2). Catalysed by catechol 2,3-dioxygenase: BLSMQ_1378.
2-Hydroxy-2,4-pentadienoate <=> 4-Hydroxy-2-oxopentanoate. 2-Hydroxy-2,4-pentadienoate + H2O <=> 4-Hydroxy-2-oxopentanoate (R02601, EC 4.2.1.80). Catalysed by 2-keto-4-pentenoate hydratase: BLSMQ_0563.
4-Methylcatechol <=> 2-Hydroxy-5-methyl-cis,cis-muconic semialdehyde. 4-Methylcatechol + Oxygen <=> 2-Hydroxy-5-methyl-cis,cis-muconic semialdehyde (R05295, EC 1.13.11.2). Catalysed by catechol 2,3-dioxygenase: BLSMQ_1378.
OPC8-CoA <=> trans-2-Enoyl-OPC8-CoA. OPC8-CoA + FAD <=> trans-2-Enoyl-OPC8-CoA + FADH2 (R07888, EC 1.3.3.6). Catalysed by acyl-CoA oxidase: BLSMQ_2105.
3-Oxo-OPC8-CoA <=> OPC6-CoA. OPC6-CoA + Acetyl-CoA <=> CoA + 3-Oxo-OPC8-CoA (R07891, EC 2.3.1.16). Catalysed by acetyl-CoA acyltransferase: BLSMQ_2376.
OPC6-CoA <=> trans-2-Enoyl-OPC6-CoA. OPC6-CoA + FAD <=> trans-2-Enoyl-OPC6-CoA + FADH2 (R07892, EC 1.3.3.6). Catalysed by acyl-CoA oxidase: BLSMQ_2105.
3-Oxo-OPC6-CoA <=> OPC4-CoA. OPC4-CoA + Acetyl-CoA <=> CoA + 3-Oxo-OPC6-CoA (R07895, EC 2.3.1.16). Catalysed by acetyl-CoA acyltransferase: BLSMQ_2376.
OPC4-CoA <=> trans-2-Enoyl-OPC4-CoA. OPC4-CoA + FAD <=> trans-2-Enoyl-OPC4-CoA + FADH2 (R07896, EC 1.3.3.6). Catalysed by acyl-CoA oxidase: BLSMQ_2105.
3-Oxo-OPC4-CoA <=> (+)-7-Isojasmonic acid CoA. (+)-7-Isojasmonic acid CoA + Acetyl-CoA <=> CoA + 3-Oxo-OPC4-CoA (R07899, EC 2.3.1.16). Catalysed by acetyl-CoA acyltransferase: BLSMQ_2376.
Pyruvate <=> Oxaloacetate. ATP + Pyruvate + HCO3- <=> ADP + Orthophosphate + Oxaloacetate (R00344, EC 6.4.1.1). Catalysed by pyruvate carboxylase: BLSMQ_1993.
2-Oxoglutarate <=> L-Glutamate. L-Glutamate + NADP+ + H2O <=> 2-Oxoglutarate + Ammonia + NADPH + H+ (R00248, EC 1.4.1.13, 1.4.1.3, 1.4.1.4). Catalysed by glutamate dehydrogenase (NAD(P)+): BLSMQ_2531; glutamate dehydrogenase (NADP+): BLSMQ_1279; glutamate synthase (NADPH) large chain: BLSMQ_2172; glutamate synthase (NADPH) small chain: BLSMQ_2171.
D-Erythrose 4-phosphate + Glycerone phosphate <=> Sedoheptulose 1,7-bisphosphate. Sedoheptulose 1,7-bisphosphate <=> Glycerone phosphate + D-Erythrose 4-phosphate (R01829, EC 4.1.2.13). Catalysed by fructose-bisphosphate aldolase, class II: BLSMQ_3556.
7,8-Dihydroneopterin <=> 6-(Hydroxymethyl)-7,8-dihydropterin. 7,8-Dihydroneopterin <=> Glycolaldehyde + 6-(Hydroxymethyl)-7,8-dihydropterin (R03504, EC 4.1.2.25). Catalysed by dihydroneopterin aldolase / 2-amino-4-hydroxy-6-hydroxymethyldihydropteridine diphosphokinase: BLSMQ_1002.
6-(Hydroxymethyl)-7,8-dihydropterin <=> 6-Hydroxymethyl-7,8-dihydropterin diphosphate. ATP + 6-(Hydroxymethyl)-7,8-dihydropterin <=> AMP + 6-Hydroxymethyl-7,8-dihydropterin diphosphate (R03503, EC 2.7.6.3). Catalysed by dihydroneopterin aldolase / 2-amino-4-hydroxy-6-hydroxymethyldihydropteridine diphosphokinase: BLSMQ_1002.
6-(Hydroxymethyl)-7,8-dihydropterin <=> Dihydropteroate. 6-(Hydroxymethyl)-7,8-dihydropterin + 4-Aminobenzoate <=> Dihydropteroate + H2O (R03066, EC 2.5.1.15). Catalysed by dihydropteroate synthase: BLSMQ_1001.
6-Hydroxymethyl-7,8-dihydropterin diphosphate <=> Dihydropteroate. 6-Hydroxymethyl-7,8-dihydropterin diphosphate + 4-Aminobenzoate <=> Diphosphate + Dihydropteroate (R03067, EC 2.5.1.15). Catalysed by dihydropteroate synthase: BLSMQ_1001.
Dihydropteroate <=> Dihydrofolate. ATP + Dihydropteroate + L-Glutamate <=> ADP + Orthophosphate + Dihydrofolate (R02237, EC 6.3.2.12, 6.3.2.17). Catalysed by dihydrofolate synthase / folylpolyglutamate synthase: BLSMQ_1799.
5'-Methylthioadenosine <=> S-Methyl-5-thio-D-ribose 1-phosphate. 5'-Methylthioadenosine + Orthophosphate <=> Adenine + S-Methyl-5-thio-D-ribose 1-phosphate (R01402, EC 2.4.2.28). Catalysed by purine-nucleoside/S-methyl-5'-thioadenosine phosphorylase / adenosine deaminase: BLSMQ_2338.
Uroporphyrinogen III <=> Precorrin 2. 2 S-Adenosyl-L-methionine + Uroporphyrinogen III <=> 2 S-Adenosyl-L-homocysteine + Precorrin 2 (R03194, EC 2.1.1.107). Catalysed by uroporphyrinogen III methyltransferase / synthase: BLSMQ_1055.
Geranylgeranyl diphosphate <=> Prephytoene diphosphate. 2 Geranylgeranyl diphosphate <=> Diphosphate + Prephytoene diphosphate (R02065, EC 2.5.1.32). Catalysed by 15-cis-phytoene synthase: BLSMQ_3116.
Prephytoene diphosphate <=> 15-cis-Phytoene. Prephytoene diphosphate <=> Diphosphate + 15-cis-Phytoene (R04218, EC 2.5.1.32). Catalysed by 15-cis-phytoene synthase: BLSMQ_3116.
Dolichyl phosphate D-mannose + [Protein]-L-serine <=> (Man)1 (Ser/Thr)1. Dolichyl phosphate D-mannose + [Protein]-L-serine <=> Dolichyl phosphate + G13027 (R07620, EC 2.4.1.109). Catalysed by dolichyl-phosphate-mannose-protein mannosyltransferase: BLSMQ_3038.
5-Aminopentanoate <=> 5-Oxopentanoate. 5-Aminopentanoate + 2-Oxoglutarate <=> 5-Oxopentanoate + L-Glutamate (R02274, EC 2.6.1.48). Catalysed by 4-aminobutyrate aminotransferase / (S)-3-amino-2-methylpropionate transaminase / 5-aminovalerate transaminase: BLSMQ_3327.
5-Oxopentanoate <=> Glutarate. 5-Oxopentanoate + NAD+ + H2O <=> Glutarate + NADH + H+ (R02401, EC 1.2.1.20). Catalysed by succinate-semialdehyde dehydrogenase / glutarate-semialdehyde dehydrogenase: BLSMQ_0014, BLSMQ_0091, BLSMQ_3177, BLSMQ_3195, BLSMQ_3693.
(S)-2-Hydroxyglutarate <=> 2-Oxoglutarate. (S)-2-Hydroxyglutarate + Quinone <=> 2-Oxoglutarate + Hydroquinone (R12217, EC 1.1.5.13). Catalysed by (S)-2-hydroxyglutarate dehydrogenase: BLSMQ_3058.
Glutaryl-CoA <=> Crotonoyl-CoA. Glutaryl-CoA + Electron-transferring flavoprotein <=> Crotonoyl-CoA + Reduced electron-transferring flavoprotein + CO2 (R02488, EC 1.3.8.6). Catalysed by glutaryl-CoA dehydrogenase: BLSMQ_0736, BLSMQ_2558.
L-2-Aminoadipate 6-semialdehyde <=> L-2-Aminoadipate (R13037). Catalysed by L-aminoadipate-semialdehyde dehydrogenase: BLSMQ_1018.
L-2-Aminoadipate <=> 2-Oxoadipate. L-2-Aminoadipate + 2-Oxoglutarate <=> 2-Oxoadipate + L-Glutamate (R01939, EC 2.6.1.39). Catalysed by 2-aminoadipate transaminase: BLSMQ_0620, BLSMQ_0698.
D-Glycerate <=> 2-Phospho-D-glycerate. D-Glycerate + ATP <=> 2-Phospho-D-glycerate + ADP (R08572, EC 2.7.1.165). Catalysed by glycerate 2-kinase: BLSMQ_0832.
Glycolate + Oxygen <=> Glyoxylate + Hydrogen peroxide (R00475, EC 1.1.3.15). Catalysed by glycolate dehydrogenase FAD-linked subunit: BLSMQ_0843, BLSMQ_2514, BLSMQ_3776; glycolate dehydrogenase FAD-binding subunit: BLSMQ_2513; glycolate dehydrogenase iron-sulfur subunit: BLSMQ_2512.
Glyoxylate + L-Glutamate <=> 2-Oxoglutarate + Glycine. Glycine + 2-Oxoglutarate <=> Glyoxylate + L-Glutamate (R00372, EC 2.6.1.-). Catalysed by 2-aminoadipate transaminase: BLSMQ_0620, BLSMQ_0698.
Glyoxylate <=> Glycine. L-Alanine + Glyoxylate <=> Pyruvate + Glycine (R00369, EC 2.6.1.-). Catalysed by 2-aminoadipate transaminase: BLSMQ_0620, BLSMQ_0698.
Malonyl-[acp] methyl ester <=> 3-Ketoglutaryl-[acp] methyl ester. Malonyl-[acp] methyl ester + Malonyl-[acyl-carrier protein] <=> 3-Ketoglutaryl-[acp] methyl ester + CO2 + Acyl-carrier protein (R10115, EC 2.3.1.179). Catalysed by 3-oxoacyl-[acyl-carrier-protein] synthase II: BLSMQ_0095, BLSMQ_1894.
3-Ketoglutaryl-[acp] methyl ester <=> 3-Hydroxyglutaryl-[acp] methyl ester. 3-Ketoglutaryl-[acp] methyl ester + NADPH + H+ <=> 3-Hydroxyglutaryl-[acp] methyl ester + NADP+ (R10116, EC 1.1.1.100). Catalysed by 3-oxoacyl-[acyl-carrier protein] reductase: BLSMQ_0197, BLSMQ_0426, BLSMQ_2102, BLSMQ_2127, BLSMQ_2377, BLSMQ_3420, BLSMQ_3611.
Glutaryl-[acp] methyl ester <=> 3-Ketopimeloyl-[acp] methyl ester. Glutaryl-[acp] methyl ester + Malonyl-[acyl-carrier protein] <=> 3-Ketopimeloyl-[acp] methyl ester + CO2 + Acyl-carrier protein (R10119, EC 2.3.1.179). Catalysed by 3-oxoacyl-[acyl-carrier-protein] synthase II: BLSMQ_0095, BLSMQ_1894.
3-Ketopimeloyl-[acp] methyl ester <=> 3-Hydroxypimeloyl-[acp] methyl ester. 3-Ketopimeloyl-[acp] methyl ester + NADPH + H+ <=> 3-Hydroxypimeloyl-[acp] methyl ester + NADP+ (R10120, EC 1.1.1.100). Catalysed by 3-oxoacyl-[acyl-carrier protein] reductase: BLSMQ_0197, BLSMQ_0426, BLSMQ_2102, BLSMQ_2127, BLSMQ_2377, BLSMQ_3420, BLSMQ_3611.
2-Methoxy-6-all-trans-polyprenyl-1,4-benzoquinol <=> 5-Methoxy-2-methyl-3-(all-trans-polyprenyl)benzene-1,4-diol. S-Adenosyl-L-methionine + 2-Methoxy-6-all-trans-polyprenyl-1,4-benzoquinol <=> S-Adenosyl-L-homocysteine + 5-Methoxy-2-methyl-3-(all-trans-polyprenyl)benzene-1,4-diol (R09737, EC 2.1.1.201). Catalysed by demethylmenaquinone methyltransferase / 2-methoxy-6-polyprenyl-1,4-benzoquinol methylase: BLSMQ_1075.
UDP-glucose <=> UDP-glucuronate. UDP-glucose + H2O + 2 NAD+ <=> UDP-glucuronate + 2 NADH + 2 H+ (R00286, EC 1.1.1.22). Catalysed by UDPglucose 6-dehydrogenase: BLSMQ_2259.
Xylitol <=> D-Xylulose. Xylitol + NAD+ <=> D-Xylulose + NADH + H+ (R01896, EC 1.1.1.14). Catalysed by L-iditol 2-dehydrogenase: BLSMQ_3196.
D-Xylulose <=> D-Xylulose 5-phosphate. ATP + D-Xylulose <=> ADP + D-Xylulose 5-phosphate (R01639, EC 2.7.1.17). Catalysed by xylulokinase: BLSMQ_2947.
trans-Cinnamate <=> cis-3-(3-Carboxyethenyl)-3,5-cyclohexadiene-1,2-diol. trans-Cinnamate + Oxygen + NADH + H+ <=> cis-3-(3-Carboxyethenyl)-3,5-cyclohexadiene-1,2-diol + NAD+ (R06783, EC 1.14.12.19). Catalysed by 3-phenylpropionate/trans-cinnamate dioxygenase ferredoxin reductase component: BLSMQ_0484, BLSMQ_1826; 3-phenylpropionate/trans-cinnamate dioxygenase ferredoxin component: BLSMQ_1931, BLSMQ_2137.
p-Tolualdehyde <=> Toluate. p-Tolualdehyde + NADP+ + H2O <=> Toluate + NADPH + H+ (R05289, EC 1.2.1.28). Catalysed by benzaldehyde dehydrogenase (NAD): BLSMQ_0791.
2-Methylbenzaldehyde <=> o-Toluate. 2-Methylbenzaldehyde + NADP+ + H2O <=> o-Toluate + NADPH + H+ (R05663, EC 1.2.1.28). Catalysed by benzaldehyde dehydrogenase (NAD): BLSMQ_0791.
3-Methylbenzaldehyde <=> m-Methylbenzoate. 3-Methylbenzaldehyde + NADP+ + H2O <=> m-Methylbenzoate + NADPH + H+ (R05664, EC 1.2.1.28). Catalysed by benzaldehyde dehydrogenase (NAD): BLSMQ_0791.
Pyruvate <=> L-Alanine. L-Alanine + 2-Oxoglutarate <=> Pyruvate + L-Glutamate (R00258, EC 2.6.1.2). Catalysed by alanine-synthesizing transaminase: BLSMQ_3747.
(6Z,9Z,12Z,15Z,18Z,21Z)-Tetracosahexaenoyl-CoA => (2E,6Z,9Z,12Z,15Z,18Z,21Z)-Tetracosaheptaenoyl-CoA. (6Z,9Z,12Z,15Z,18Z,21Z)-Tetracosahexaenoyl-CoA + Oxygen <=> (2E,6Z,9Z,12Z,15Z,18Z,21Z)-Tetracosaheptaenoyl-CoA + Hydrogen peroxide (R07934, EC 1.3.3.6). Catalysed by acyl-CoA oxidase: BLSMQ_2105.
(6Z,9Z,12Z,15Z,18Z)-Tetracosapentaenoyl-CoA => (2E,6Z,9Z,12Z,15Z,18Z)-Tetracosahexaenoyl-CoA. (6Z,9Z,12Z,15Z,18Z)-Tetracosapentaenoyl-CoA + Oxygen <=> (2E,6Z,9Z,12Z,15Z,18Z)-Tetracosahexaenoyl-CoA + Hydrogen peroxide (R07950, EC 1.3.3.6). Catalysed by acyl-CoA oxidase: BLSMQ_2105.
N-Acetyl-L-citrulline <=> L-Citrulline. N-Acetyl-L-citrulline + H2O <=> Acetate + L-Citrulline (R09107, EC 3.5.1.16). Catalysed by acetylornithine deacetylase: BLSMQ_1447.
Anthraniloyl-CoA <=> 2-Methylquinolin-4-ol. Anthraniloyl-CoA + 2 Malonyl-CoA <=> 2-Methylquinolin-4-ol + 3 CO2 + 3 CoA (R12049, EC 2.3.1.-). Catalysed by acyl carrier protein: BLSMQ_1895.
Indoleglycerol phosphate <=> Indole. Indoleglycerol phosphate <=> Indole + D-Glyceraldehyde 3-phosphate (R02340, EC 4.2.1.20). Catalysed by tryptophan synthase alpha chain: BLSMQ_2174; tryptophan synthase beta chain: BLSMQ_2175.
7,8-Dihydroneopterin 3'-triphosphate <=> 6-Carboxy-5,6,7,8-tetrahydropterin. 7,8-Dihydroneopterin 3'-triphosphate + H2O <=> 6-Carboxy-5,6,7,8-tetrahydropterin + Acetaldehyde + Triphosphate (R09959, EC 4.1.2.50). Catalysed by 6-pyruvoyltetrahydropterin/6-carboxytetrahydropterin synthase: BLSMQ_1438.
Acetate <=> Acetyl-CoA. ATP + Acetate + CoA <=> AMP + Diphosphate + Acetyl-CoA (R00235, EC 6.2.1.1). Catalysed by acetyl-CoA synthetase: BLSMQ_0940, BLSMQ_3832.
5,10-Methylenetetrahydrofolate <=> 5-Methyltetrahydrofolate. 5-Methyltetrahydrofolate + NAD+ <=> 5,10-Methylenetetrahydrofolate + NADH + H+ (R07168, EC 1.5.1.54). Catalysed by methylenetetrahydrofolate reductase (NADH): BLSMQ_0398, BLSMQ_1395.
2-Oxo-3-hydroxy-4-phosphobutanoate <=> O-Phospho-4-hydroxy-L-threonine. O-Phospho-4-hydroxy-L-threonine + 2-Oxoglutarate <=> 2-Oxo-3-hydroxy-4-phosphobutanoate + L-Glutamate (R05085, EC 2.6.1.52). Catalysed by phosphoserine aminotransferase: BLSMQ_3219.
Pyridoxine phosphate <=> Pyridoxal phosphate. Pyridoxine phosphate + Oxygen <=> Hydrogen peroxide + Pyridoxal phosphate (R00278, EC 1.4.3.5). Catalysed by pyridoxamine 5'-phosphate oxidase: BLSMQ_3218.
Thiamin monophosphate <=> Thiamine. Thiamin monophosphate + H2O <=> Thiamine + Orthophosphate (R02135, EC 3.1.3.100). Catalysed by ribosome biogenesis GTPase / thiamine phosphate phosphatase: BLSMQ_1712.
2-trans,6-trans-Farnesal <=> Farnesoic acid. 2-trans,6-trans-Farnesal + NAD+ + H2O <=> Farnesoic acid + NADH + H+ (R08146, EC 1.2.1.3). Catalysed by aldehyde dehydrogenase (NAD+): BLSMQ_0684, BLSMQ_3246.
3-Ureidopropionate <=> beta-Alanine. 3-Ureidopropionate + H2O <=> beta-Alanine + CO2 + Ammonia (R00905, EC 3.5.1.6). Catalysed by beta-ureidopropionase / N-carbamoyl-L-amino-acid hydrolase: BLSMQ_0333, BLSMQ_0346, BLSMQ_2702, BLSMQ_3784.
(R)-3-Ureidoisobutyrate <=> (R)-3-Amino-2-methylpropanoate. (R)-3-Ureidoisobutyrate + H2O <=> (R)-3-Amino-2-methylpropanoate + CO2 + Ammonia (R04666, EC 3.5.1.6). Catalysed by beta-ureidopropionase / N-carbamoyl-L-amino-acid hydrolase: BLSMQ_0333, BLSMQ_0346, BLSMQ_2702, BLSMQ_3784.
Coenzyme F420-0 <=> Coenzyme F420-1. Coenzyme F420-0 + GTP + L-Glutamate <=> Coenzyme F420-1 + GDP + Orthophosphate (R09399, EC 6.3.2.31). Catalysed by coenzyme F420-0:L-glutamate ligase / coenzyme F420-1:gamma-L-glutamate ligase: BLSMQ_1498.
Coenzyme F420-1 <=> Coenzyme F420. Coenzyme F420-1 + GTP + L-Glutamate <=> Coenzyme F420 + GDP + Orthophosphate (R09400, EC 6.3.2.34). Catalysed by coenzyme F420-0:L-glutamate ligase / coenzyme F420-1:gamma-L-glutamate ligase: BLSMQ_1498.
Dethiobiotin <=> Biotin. Dethiobiotin + Sulfur donor + 2 S-Adenosyl-L-methionine + 2 e- + 2 H+ <=> Biotin + 2 L-Methionine + 2 5'-Deoxyadenosine (R01078, EC 2.8.1.6). Catalysed by biotin synthase: BLSMQ_1935.
L-Threonine <=> 2-Oxobutanoate. L-Threonine <=> 2-Oxobutanoate + Ammonia (R00996, EC 4.3.1.19). Catalysed by threonine dehydratase: BLSMQ_0132, BLSMQ_3438.
N-Acetyl-D-mannosamine 6-phosphate <=> N-Acetylneuraminate 9-phosphate. N-Acetylneuraminate 9-phosphate + Orthophosphate <=> N-Acetyl-D-mannosamine 6-phosphate + Phosphoenolpyruvate + H2O (R04435, EC 2.5.1.56). Catalysed by N-acetylneuraminate synthase: BLSMQ_3040.
Ammonia <=> L-Glutamine. ATP + L-Glutamate + Ammonia <=> ADP + Orthophosphate + L-Glutamine (R00253, EC 6.3.1.2). Catalysed by glutamine synthetase: BLSMQ_0709, BLSMQ_1946, BLSMQ_1963.
Very-long-chain acyl-CoA <=> Very-long-chain alpha-carboxyacyl-CoA. ATP + Very-long-chain acyl-CoA + HCO3- <=> ADP + Orthophosphate + Very-long-chain alpha-carboxyacyl-CoA (R13256, EC 6.4.1.-). Catalysed by acetyl-CoA/propionyl-CoA/long-chain acyl-CoA carboxylase, biotin carboxylase, biotin carboxyl carrier protein: BLSMQ_1540, BLSMQ_2801; propionyl-CoA/long-chain acyl-CoA carboxylase carboxyl transferase subunit: BLSMQ_1478.
Trehalose monomycolate <=> Trehalose dimycolate. 2 Trehalose monomycolate <=> alpha,alpha-Trehalose + Trehalose dimycolate (R13277, EC 2.3.1.122). Catalysed by diacylglycerol O-acyltransferase / trehalose O-mycolyltransferase / mycolyltransferase Ag85: BLSMQ_1071.
Trehalose monomycolate <=> mAGP. Trehalose monomycolate + AGP <=> alpha,alpha-Trehalose + mAGP (R13278, EC 2.3.1.-). Catalysed by diacylglycerol O-acyltransferase / trehalose O-mycolyltransferase / mycolyltransferase Ag85: BLSMQ_1071.

Name of this pathway: Metabolic pathways - Brevibacterium aurantiacum
KEGG pathway blin01100
